Others in Escherichia coli EC1845
Subsystem of AGORA2 Escherichia coli EC1845, a genome-scale metabolic model of Escherichia coli EC1845, version 2.01. It holds 6 reactions and 8 genes.

1. Carnityl-CoA dehydratse, EC 4.2.1.149
   L-Carnitinyl-CoA ⇌ crotonobetainyl-CoA + H2O  (cytosol)
   Genes: ECEC1845_RS24835 or WP_001303785.1
   MetaNetX MNXR20191

2. 2,3-dihydroxybenzoate adenylate synthase, EC 2.7.7.58
   2,3-Dihydroxybenzoate + ATP + H+ → (2,3-Dihydroxybenzoyl)adenylate + Diphosphate  (cytosol)
   Genes: ECEC1845_RS22050
   MetaNetX MNXR1543

3. Protein arginine iminohydrolase
   L-Arginyl-Protein + H2O + H+ ⇌ Ammonium + Protein L-citrulline  (cytosol)
   Genes: ECEC1845_RS22370

4. NADPH protein-disulfide oxidoreductase
   NADP+ + Protein dithiol ⇌ H+ + NADPH + Protein disulfide  (cytosol)
   Genes: ECEC1845_RS01700
   MetaNetX MNXR7442

5. triphosphoribosyl-dephospho-CoA synthase
   ATP + Dephospho-CoA + H+ ⇌ Adenine + 2-(5-triphosphoribosyl)-3-dephospho-CoA  (cytosol)
   Genes: ECEC1845_RS09885 or WP_001295473.1

6. Peptide-methionine thioredoxin-disulfide S-oxidoreductase
   H2O + Peptide-L-methionine + Oxidized thioredoxin ⇌ Peptide-L-methionine (R)-S-oxide + Reduced thioredoxin  (cytosol)
   Genes: ECEC1845_RS14380
   MetaNetX MNXR85179

Genes: ECEC1845_RS24835, WP_001303785.1, ECEC1845_RS22050, ECEC1845_RS22370, ECEC1845_RS01700, ECEC1845_RS09885, WP_001295473.1, ECEC1845_RS14380